Path2Models BMID000000141001: Toluene degradation
Organism: Maribacter sp. (strain HTCC2170 / KCCM 42371)
10 reactions and 6 genes.
The model assigns no subsystems; reactions are grouped by the KEGG pathway of their KEGG reaction, so a group may be only a fragment of its pathway. Arrows are two-way because the pipeline did not curate directions.

1. dienelactone hydrolase (MNXR58015_i), EC 3.1.1.45
   H2O + 3-Chloro-2-methyldienelactone <=> H(+) + 3-chloro-2-methyl-maleylacetate  (intracellular)
   Genes: FB2170_15043

2. dienelactone hydrolase (MNXR10797_i), EC 3.1.1.-, 3.1.1.45
   H2O + 2-chloro-5-methyl-dienelactone <=> H(+) + 2-chloro-5-methyl-maleylacetate  (intracellular)
   Genes: FB2170_15043

3. R05599 (MNXR16220_i), EC 4.2.1.-
   H2O + (E)-2-benzylidenesuccinyl-CoA(5-) <=> 2-carboxymethyl-3-hydroxyphenylpropionyl-CoA  (intracellular)
   Genes: MetaCyc_GH3X_1299_MONOMER or MetaCyc_GH3X_1553_MONOMER

4. 4-Methylmuconolactone lyase (decyclizing) (MNXR59822_i), EC 5.5.1.1, 5.5.1.7
   H(+) + 3-methyl-cis,cis-muconate <=> 4-carboxylatomethyl-4-methylbut-2-en-1,4-olide(1-)  (intracellular)
   Genes: MetaCyc_GH3X_2806_MONOMER or MetaCyc_GH3X_3113_MONOMER

5. chloromuconate cycloisomerase (MNXR18702_i), EC 5.5.1.7
   Cl(-) + 2-chloro-5-methyl-dienelactone <=> 3,5-dichloro-2-methyl-muconate  (intracellular)
   Genes: MetaCyc_GH3X_2806_MONOMER or MetaCyc_GH3X_3113_MONOMER

6. chloromuconate chloromuconate (MNXR18697_i), EC 5.5.1.7
   H(+) + 3,5-dichloro-2-methyl-muconate <=> 3,5-dichloro-2-methyl-muconolactone  (intracellular)
   Genes: MetaCyc_GH3X_2806_MONOMER or MetaCyc_GH3X_3113_MONOMER

7. R09214 (MNXR18696_i), EC 1.13.11.-
   2 H(+) + 3,5-dichloro-2-methyl-muconate <=> dioxygen + 4,6-dichloro-3-methylcatechol  (intracellular)

8. R09213 (MNXR18695_i), EC 1.3.1.-
   H(+) + NADH(2-) + 4,6-dichloro-3-methylcatechol <=> 2,4-dichlorotoluene dihydrodiol + NAD(+)  (intracellular)

9. R09201 (MNXR18683_i), EC 1.14.12.-
   H(+) + NADH(2-) + dioxygen + 2,4-dichlorotoluene <=> 2,4-dichlorotoluene dihydrodiol + NAD(+)  (intracellular)

10. R09226 (MNXR18706_i), EC 3.1.1.-, 3.1.1.24
   H2O + 4-methyl-3-oxoadipate-enol-lactone <=> H(+) + 4-methyl-3-oxoadipate  (intracellular)
   Genes: MetaCyc_GH3X_531_MONOMER